AGORA2 Helicobacter pylori 908: Urea cycle
Organism: Helicobacter pylori 908
6 reactions and 9 genes.
Reactions are grouped by the subsystem they have in other AGORA2 strains.

reaction | equation | compartment | EC | gene rule | PMID
Acetylornithine deacetylase, reversible | N(2)-acetyl-L-ornithine + H2O <=> Acetate + Ornithine | cytoplasm | 3.5.1.14, 3.5.1.16 | WP_000992389.1 | -
Glycine Amidinotransferase, Cytosolic | L-arginine + Glycine <=> guanidinoacetic acid + Ornithine | cytoplasm | 2.1.4.1 | WP_001155096.1 or HP908_RS06965 | -
Ornithine Decarboxylase | H+ + Ornithine => CO2 + Putrescine | cytoplasm | 4.1.1.17 | WP_000483676.1 or HP908_RS01460 | -
Spermidine Synthase | S-Adenosylmethioninamine + Putrescine => 5-Methylthioadenosine + H+ + Spermidine | cytoplasm | 2.5.1.16 | WP_000265093.1 or HP908_RS03965 | -
Arginase | L-arginine + H2O => Ornithine + Urea | cytoplasm | 3.5.3.1 | HP908_RS07185 or WP_000604429.1 | -
L-Glutamate 5-Semialdehyde Dehydratase (Spontaneous) | L-Glutamate 5-semialdehyde => 1-Pyrroline-5-carboxylate + H2O + H+ | cytoplasm | - | - | -

Genes: WP_000992389.1, HP908_RS07185, WP_000604429.1, WP_001155096.1, HP908_RS06965, WP_000483676.1, HP908_RS01460, WP_000265093.1, HP908_RS03965